Glutathione metabolism in an organism or community that the file does not name
Subsystem of Bacillus_SEED_model (Waschina/gapseqEval), a genome-scale metabolic model of an organism or community that the file does not name. It holds 5 reactions and 11 genes.
The model file names no subsystems; reactions are grouped by the subsystem or pathway that their identifiers have in BiGG, VMH, KEGG or MetaCyc, so a group may be only a fragment of its pathway.

reaction | equation | compartment | EC | gene rule | PMID
rxn00205_c0: Glutathione:hydrogen-peroxide oxidoreductase | H2O2 + 2 GSH -> 2 H2O + Oxidized glutathione | cytosol_0 | 1.11.1.9 | 6666666.524380.peg.2365 or 6666666.524380.peg.2365 | -
rxn06060_c0: Thiosulfate:thiol sulfurtransferase | 2 GSH + H2S2O3 <-> H+ + Sulfite + Oxidized glutathione + H2S | cytosol_0 | 2.8.1.3 | 6666666.524380.peg.2957 or 6666666.524380.peg.273 or 6666666.524380.peg.2997 | -
rxn00350_c0: glutathione gamma glutamylaminopeptidase | H2O + GSH <-> L-Glutamate + Cys-Gly | cytosol_0 | 2.3.2.2, 3.4.19.13 | 6666666.524380.peg.3868 or 6666666.524380.peg.1985 | -
rxn00650_c0: L cysteinylglycine dipeptidase | H2O + Cys-Gly <-> Glycine + L-Cysteine | cytosol_0 | 3.4.11.1, 3.4.11.2, 3.4.11.23 | (6666666.524380.peg.826 or 6666666.524380.peg.140) or 6666666.524380.peg.3435 or 6666666.524380.peg.2634 | -
rxn00186_c0: 5 oxo L proline amidohydrolase ATP hydrolysing | 2 H2O + ATP + 5-Oxoproline -> ADP + Phosphate + L-Glutamate + H+ | cytosol_0 | 3.5.2.9 | 6666666.524380.peg.4020 | -